Path2Models BMID000000140907: Amino sugar and nucleotide sugar metabolism
Organism: Pedobacter heparinus (strain ATCC 13125 / DSM 2366 / NCIB 9290)
37 reactions and 69 genes.
The model assigns no subsystems; reactions are grouped by the KEGG pathway of their KEGG reaction, so a group may be only a fragment of its pathway. Arrows are two-way because the pipeline did not curate directions.

1. GDP-L-fucose:NADP+ 4-oxidoreductase (3,5-epimerizing), EC 1.1.1.271
   H(+) + GDP-4-dehydro-6-deoxy-alpha-D-mannose(2-) + NADPH ⇌ GDP-beta-L-fucose(2-) + NADP(+)  (intracellular)
   Genes: Phep_4219
   KEGG R05692

2. UDP-N-acetylmuramate:NADP+ oxidoreductase, EC 1.1.1.158
   H(+) + UDP-N-acetyl-3-O-(1-carboxylatovinyl)-alpha-D-glucosamine + NADPH ⇌ NADP(+) + UDP-N-acetyl-alpha-D-muramate  (intracellular)
   Genes: Phep_3702 or MetaCyc_GHL9_3751_MONOMER
   KEGG R03192

3. UDP-N-acetylmuramate:NADP+ oxidoreductase, EC 1.1.1.158
   H(+) + NADH(2-) + UDP-N-acetyl-3-O-(1-carboxylatovinyl)-alpha-D-glucosamine ⇌ UDP-N-acetyl-alpha-D-muramate + NAD(+)  (intracellular)
   Genes: Phep_3702
   KEGG R03191

4. UDP-glucose:NAD+ 6-oxidoreductase, EC 1.1.1.22
   H2O + UDP-D-glucose(2-) + 2 NAD(+) ⇌ 3 H(+) + 2 NADH(2-) + UDP-alpha-D-glucuronate(3-)  (intracellular)
   Genes: Phep_3615 or Phep_3925
   KEGG R00286

5. R06894, EC 1.1.1.-
   H2O + 2 NAD(+) + UDP-N-acetyl-alpha-D-galactosamine ⇌ 2 H(+) + H(+) + 2 NADH(2-) + UDP-N-2-acetamido-2-deoxy-alpha-D-glucuronate  (intracellular)
   Genes: Phep_3952
   KEGG R06894

6. GDP-mannose 4,6-hydro-lyase (GDP-4-dehydro-6-deoxy-D-mannose-forming), EC 4.2.1.47
   H2O + GDP-4-dehydro-6-deoxy-alpha-D-mannose(2-) ⇌ GDP-alpha-D-mannose  (intracellular)
   Genes: Phep_4001 or MetaCyc_GHL9_4052_MONOMER
   KEGG R00888

7. GTP:alpha-D-mannose-1-phosphate guanylyltransferase, EC 2.7.7.13
   H(+) + GTP + alpha-D-mannose 1-phosphate(2-) ⇌ diphosphate(3-) + GDP-alpha-D-mannose  (intracellular)
   Genes: Phep_2062
   KEGG R00885

8. GDP:D-mannose-1-phosphate guanylyltransferase, EC 2.7.7.22
   H(+) + GDP-alpha-D-mannose + phosphate ⇌ H(+) + GDP(2-) + alpha-D-mannose 1-phosphate(2-)  (intracellular)
   Genes: Phep_2062 or MetaCyc_GHL9_2083_MONOMER
   KEGG R00883

9. D-mannose 6-phosphate 1,6-phosphomutase, EC 5.4.2.8
   alpha-D-mannose 1-phosphate(2-) ⇌ D-mannopyranose 6-phosphate(2-)  (intracellular)
   Genes: Phep_1412 or Phep_2334
   KEGG R01818

10. ATP:alpha-D-glucose-1-phosphate adenylyltransferase, EC 2.7.7.27
   H(+) + ATP + alpha-D-glucose 1-phosphate(2-) ⇌ diphosphate(3-) + ADP-D-glucose  (intracellular)
   Genes: Phep_3085 or MetaCyc_GHL9_3120_MONOMER
   KEGG R00948

11. CTP:N-acetylneuraminate cytidylyltransferase, EC 2.7.7.43
   H(+) + diphosphate(3-) + CMP-N-acetyl-beta-neuraminate ⇌ N-acetylneuraminate + CTP(3-)  (intracellular)
   Genes: Phep_3941
   KEGG R01117

12. phosphoenolpyruvate:N-acetyl-D-mannosamine C-(1-carboxyvinyl)transferase (phosphate-hydrolysing, 2-carboxy-2-oxoethyl-forming), EC 2.5.1.56, 4.1.3.19
   H2O + N-acetyl-alpha-D-mannosamine + phosphoenolpyruvate ⇌ N-acetylneuraminate + phosphate  (intracellular)
   Genes: Phep_3942
   KEGG R01804

13. D-Mannitol:NAD+ 2-oxidoreductase, EC 4.1.3.3
   pyruvate + N-acetyl-alpha-D-mannosamine ⇌ N-acetylneuraminate  (intracellular)
   Genes: Phep_2213 or Phep_3256
   KEGG R01811

14. CTP:N-glycoloylneuraminate cytidylyltransferase, EC 2.7.7.43
   H(+) + diphosphate(3-) + CMP-N-glycoloyl-beta-neuraminate(2-) ⇌ N-glycoloylneuraminate + CTP(3-)  (intracellular)
   Genes: Phep_3941
   KEGG R04215

15. UTP:N-acetyl-alpha-D-glucosamine-1-phosphate uridylyltransferase, EC 2.7.7.23
   H(+) + diphosphate(3-) + UDP-N-acetyl-alpha-D-glucosamine(2-) ⇌ H(+) + UTP (3-) + N-acetyl-alpha-D-glucosamine 1-phosphate(2-)  (intracellular)
   KEGG R00416

16. Acetyl-CoA:D-glucosamine-1-phosphate N-acetyltransferase, EC 2.3.1.157
   H(+) + CoA + N-acetyl-alpha-D-glucosamine 1-phosphate(2-) ⇌ acetyl-CoA(4-) + alpha-D-glucosamine 1-phosphate(1-)  (intracellular)
   KEGG R05332

17. acetyl-CoA:D-glucosamine-6-phosphate N-acetyltransferase, EC 2.3.1.4
   H(+) + CoA + N-acetyl-D-glucosamine 6-phosphate ⇌ acetyl-CoA(4-) + 2-ammonio-2-deoxy-D-glucopyranose 6-phosphate(1-)  (intracellular)
   Genes: Phep_0114 or Phep_0360 or Phep_0778 or Phep_1698
   KEGG R02058

18. L-glutamine:D-fructose-6-phosphate isomerase (deaminating), EC 2.6.1.16
   L-glutamine zwitterion + beta-D-fructofuranose 6-phosphate(2-) ⇌ 2-ammonio-2-deoxy-D-glucopyranose 6-phosphate(1-) + L-glutamate  (intracellular)
   Genes: Phep_0131 or Phep_0531 or Phep_0774 or Phep_1699 or Phep_3109 or Phep_4142 or MetaCyc_GHL9_132_MONOMER
   KEGG R00768

19. D-glucosamine-6-phosphate aminohydrolase (ketol isomerizing), EC 3.5.99.6
   H2O + 2-ammonio-2-deoxy-D-glucopyranose 6-phosphate(1-) ⇌ NH4(+) + beta-D-fructofuranose 6-phosphate(2-)  (intracellular)
   Genes: Phep_0774 or Phep_1699 or Phep_3109 or Phep_4142 or Phep_0531 or Phep_0131 or MetaCyc_GHL9_780_MONOMER or MetaCyc_GHL9_1718_MONOMER or MetaCyc_GHL9_4194_MONOMER
   KEGG R00765

20. alpha-D-Glucose 6-phosphate ketol-isomerase, EC 5.3.1.9
   beta-D-fructofuranose 6-phosphate(2-) ⇌ alpha-D-glucose 6-phosphate(2-)  (intracellular)
   Genes: Phep_0280 or MetaCyc_GHL9_281_MONOMER
   KEGG R02740

21. ATP:alpha-D-glucose 6-phosphotransferase, EC 2.7.1.1, 2.7.1.2
   H(+) + alpha-D-glucose 6-phosphate(2-) + ADP ⇌ ATP + alpha-D-glucose  (intracellular)
   Genes: Phep_0679 or Phep_1042 or Phep_2823 or Phep_1677
   KEGG R01786

22. Polyphosphate:D-glucose 6-phosphotransferase, EC 2.7.1.63
   an oligophosphate + alpha-D-glucose ⇌ an oligophosphate + alpha-D-glucose 6-phosphate(2-)  (intracellular)
   Genes: Phep_1677 or Phep_0679 or Phep_1042 or Phep_2823
   KEGG R02189

23. alpha-D-Glucose 1-phosphate 1,6-phosphomutase, EC 5.4.2.10, 5.4.2.2, 5.4.2.5, 5.4.2.6, 5.4.2.8
   alpha-D-glucose 6-phosphate(2-) ⇌ alpha-D-glucose 1-phosphate(2-)  (intracellular)
   Genes: MetaCyc_GHL9_2357_MONOMER
   KEGG R00959

24. UDP-glucose:alpha-D-galactose-1-phosphate uridylyltransferase, EC 2.7.7.12
   alpha-D-galactose 1-phosphate(2-) + UDP-D-glucose(2-) ⇌ alpha-D-glucose 1-phosphate(2-) + UDP-alpha-D-galactose  (intracellular)
   KEGG R00955

25. UDP-glucose 4-epimerase, EC 5.1.3.2
   UDP-D-glucose(2-) ⇌ UDP-alpha-D-galactose  (intracellular)
   Genes: Phep_3613 or MetaCyc_GHL9_3661_MONOMER
   KEGG R00291

26. ATP:D-fructose 6-phosphotransferase, EC 2.7.1.1, 2.7.1.4
   H(+) + ADP + beta-D-fructofuranose 6-phosphate(2-) ⇌ beta-D-fructofuranose + ATP  (intracellular)
   Genes: Phep_3763
   KEGG R00760, R00867

27. N-Acetyl-D-glucosamine-6-phosphate amidohydrolase, EC 3.5.1.25
   H2O + N-acetyl-D-glucosamine 6-phosphate ⇌ acetate + 2-ammonio-2-deoxy-D-glucopyranose 6-phosphate(1-)  (intracellular)
   Genes: Phep_0114 or Phep_0360 or Phep_0778 or Phep_1698 or MetaCyc_GHL9_784_MONOMER or MetaCyc_GHL9_1717_MONOMER or MetaCyc_GHL9_115_MONOMER or MetaCyc_GHL9_362_MONOMER
   KEGG R02059

28. D-Glucosamine 1-phosphate 1,6-phosphomutase, EC 5.4.2.10, 5.4.2.2
   alpha-D-glucosamine 1-phosphate(1-) ⇌ 2-ammonio-2-deoxy-D-glucopyranose 6-phosphate(1-)  (intracellular)
   Genes: MetaCyc_GHL9_1429_MONOMER
   KEGG R02060

29. ATP:D-galactose 1-phosphotransferase, EC 2.7.1.6
   H(+) + alpha-D-galactose 1-phosphate(2-) + ADP ⇌ ATP + D-galactopyranose  (intracellular)
   Genes: Phep_2134
   KEGG R01092

30. Phosphoenolpyruvate:UDP-N-acetyl-D-glucosamine 1-carboxyvinyl-transferase, EC 2.5.1.7
   UDP-N-acetyl-alpha-D-glucosamine(2-) + phosphoenolpyruvate ⇌ UDP-N-acetyl-3-O-(1-carboxylatovinyl)-alpha-D-glucosamine + phosphate  (intracellular)
   Genes: Phep_1435 or MetaCyc_GHL9_1452_MONOMER
   KEGG R00660

31. N-acetylmuramate 6-phosphate hydro-lyase (N-acetyl-D-glucosamine 6-phosphate forming), EC 4.2.1.126
   (R)-lactate + N-acetyl-D-glucosamine 6-phosphate ⇌ N-acetyl-beta-muramate 6-phosphate + H2O  (intracellular)
   Genes: Phep_3780 or MetaCyc_GHL9_3831_MONOMER
   KEGG R08555

32. chitobiose N-acetylglucosaminohydrolase, EC 3.2.1.52
   N,N'-diacetylchitobiose + H2O ⇌ 2 N-acetyl-D-glucosamine  (intracellular)
   Genes: Phep_0434 or Phep_1388 or Phep_2279 or Phep_2638 or MetaCyc_GHL9_1190_MONOMER or MetaCyc_GHL9_1405_MONOMER or MetaCyc_GHL9_1633_MONOMER or MetaCyc_GHL9_3435_MONOMER or MetaCyc_GHL9_3704_MONOMER or MetaCyc_GHL9_436_MONOMER or MetaCyc_GHL9_2302_MONOMER or MetaCyc_GHL9_2662_MONOMER or MetaCyc_GHL9_2743_MONOMER or MetaCyc_GHL9_3286_MONOMER
   KEGG R00022, R06141

33. D-Mannitol:NAD+ 2-oxidoreductase, EC 5.-.-.-, 5.1.3.8
   N-acetyl-alpha-D-mannosamine ⇌ N-acetyl-D-glucosamine  (intracellular)
   Genes: Phep_2987 or Phep_3251
   KEGG R01207

34. N-Acetyl-D-glucosamine 6-phosphate 2-epimerase, EC 5.1.3.9
   N-acetyl-D-glucosamine 6-phosphate ⇌ N-acetyl-D-mannosamine-6-phosphate  (intracellular)
   KEGG R02087

35. phosphoenolpyruvate:N-acetyl-D-mannosamine-6-phosphate C-(1-carboxyvinyl)transferase (phosphate-hydrolysing, 2-carboxy-2-oxoethyl-forming), EC 2.5.1.56, 2.5.1.57
   N-acetyl-D-mannosamine-6-phosphate + H2O + phosphoenolpyruvate ⇌ N-acetylneuraminate-9-phosphate + phosphate  (intracellular)
   Genes: Phep_3942
   KEGG R04435

36. ATP:N-acyl-D-mannosamine 6-phosphotransferase, EC 2.7.1.59, 2.7.1.60
   H(+) + N-acetyl-D-mannosamine-6-phosphate + ADP ⇌ ATP + N-acetyl-alpha-D-mannosamine  (intracellular)
   KEGG R02705

37. D-xylose xylohydrolase, EC 3.2.1.37
   H2O + 1,4-beta-D-Xylan ⇌ D-xylose + 1,4-beta-D-Xylan  (intracellular)
   Genes: Phep_1297
   KEGG R01433, R06203

Genes: Phep_0280, MetaCyc_GHL9_281_MONOMER, Phep_0679, Phep_1042, Phep_2823, Phep_1677, Phep_3615, Phep_3925, Phep_3763, Phep_1412, Phep_2334, Phep_4219, Phep_4001, MetaCyc_GHL9_4052_MONOMER, Phep_2062, Phep_3613, MetaCyc_GHL9_3661_MONOMER, Phep_2134, Phep_0131, Phep_0531, Phep_0774, Phep_1699, Phep_3109, Phep_4142, MetaCyc_GHL9_132_MONOMER, Phep_1297, Phep_3085, MetaCyc_GHL9_3120_MONOMER, Phep_3941, MetaCyc_GHL9_780_MONOMER, MetaCyc_GHL9_1718_MONOMER, MetaCyc_GHL9_4194_MONOMER, Phep_0114, Phep_0360, Phep_0778, Phep_1698, MetaCyc_GHL9_784_MONOMER, MetaCyc_GHL9_1717_MONOMER, MetaCyc_GHL9_115_MONOMER, MetaCyc_GHL9_362_MONOMER, Phep_1435, MetaCyc_GHL9_1452_MONOMER, Phep_3702, MetaCyc_GHL9_3751_MONOMER, Phep_3942, Phep_3780, MetaCyc_GHL9_3831_MONOMER, Phep_2987, Phep_3251, Phep_0434, Phep_1388, Phep_2279, Phep_2638, MetaCyc_GHL9_1190_MONOMER, MetaCyc_GHL9_1405_MONOMER, MetaCyc_GHL9_1633_MONOMER, MetaCyc_GHL9_3435_MONOMER, MetaCyc_GHL9_3704_MONOMER, MetaCyc_GHL9_436_MONOMER, MetaCyc_GHL9_2302_MONOMER, MetaCyc_GHL9_2662_MONOMER, MetaCyc_GHL9_2743_MONOMER, MetaCyc_GHL9_3286_MONOMER, Phep_2213, Phep_3256, Phep_3952, MetaCyc_GHL9_2083_MONOMER, MetaCyc_GHL9_2357_MONOMER, MetaCyc_GHL9_1429_MONOMER